Pathway: Metabolic pathways - Skermania pinensis (part 4 of 8)
KEGG pathway spin01100
Organism: Skermania pinensis (Prokaryotes > Bacteria > Actinomycetota > Skermania)
Projected from a reference pathway through KEGG orthologs, so not all of it need apply to this organism.

Serine biosynthesis, glycerate-3P => serine (module M00020, complete in this genome):
1) 3-Phospho-D-glycerate <=> 3-Phosphonooxypyruvate. 3-Phospho-D-glycerate + NAD+ <=> 3-Phosphonooxypyruvate + NADH + H+ (R01513, EC 1.1.1.95). Catalysed by D-3-phosphoglycerate dehydrogenase / 2-oxoglutarate reductase: serA (KV203_12445).
2) 3-Phosphonooxypyruvate <=> O-Phospho-L-serine. O-Phospho-L-serine + 2-Oxoglutarate <=> 3-Phosphonooxypyruvate + L-Glutamate (R04173, EC 2.6.1.52). Catalysed by phosphoserine aminotransferase: serC (KV203_16260).
3) O-Phospho-L-serine <=> L-Serine. O-Phospho-L-serine + H2O <=> L-Serine + Orthophosphate (R00582, EC 3.1.3.3). Catalysed by phosphoserine phosphatase: serB (KV203_12670).

C10-C20 isoprenoid biosynthesis, bacteria (module M00364, complete in this genome):
1) Dimethylallyl diphosphate + Isopentenyl diphosphate <=> Geranyl diphosphate. Dimethylallyl diphosphate + Isopentenyl diphosphate <=> Diphosphate + Geranyl diphosphate (R01658, EC 2.5.1.1). Catalysed by geranylgeranyl diphosphate synthase, type I: KV203_06925, KV203_07535.
2) Geranyl diphosphate + Isopentenyl diphosphate <=> trans,trans-Farnesyl diphosphate. Geranyl diphosphate + Isopentenyl diphosphate <=> Diphosphate + trans,trans-Farnesyl diphosphate (R02003, EC 2.5.1.10). Catalysed by geranylgeranyl diphosphate synthase, type I: KV203_06925, KV203_07535.
3) trans,trans-Farnesyl diphosphate + Isopentenyl diphosphate <=> Geranylgeranyl diphosphate. trans,trans-Farnesyl diphosphate + Isopentenyl diphosphate <=> Diphosphate + Geranylgeranyl diphosphate (R02061, EC 2.5.1.29). Catalysed by geranylgeranyl diphosphate synthase, type I: KV203_06925, KV203_07535.

Proline biosynthesis, glutamate => proline (module M00015, complete in this genome):
1) L-Glutamate <=> L-Glutamyl 5-phosphate. ATP + L-Glutamate <=> ADP + L-Glutamyl 5-phosphate (R00239, EC 2.7.2.11). Catalysed by glutamate 5-kinase: proB (KV203_05950).
2) L-Glutamyl 5-phosphate <=> L-Glutamate 5-semialdehyde. L-Glutamate 5-semialdehyde + Orthophosphate + NADP+ <=> L-Glutamyl 5-phosphate + NADPH + H+ (R03313, EC 1.2.1.41). Catalysed by glutamate-5-semialdehyde dehydrogenase: KV203_05975.
3) L-Glutamate 5-semialdehyde <=> (S)-1-Pyrroline-5-carboxylate. L-Glutamate 5-semialdehyde <=> (S)-1-Pyrroline-5-carboxylate + H2O (R03314). Non-enzymatic.
4) (S)-1-Pyrroline-5-carboxylate <=> L-Proline. Reaction R01251 (proC), as in step 3 of module M00972.

Propanoyl-CoA metabolism, propanoyl-CoA => succinyl-CoA (module M00741, complete in this genome):
1) Propanoyl-CoA <=> (S)-Methylmalonyl-CoA. ATP + Propanoyl-CoA + HCO3- <=> ADP + Orthophosphate + (S)-Methylmalonyl-CoA (R01859, EC 6.4.1.3). Catalysed by acetyl-CoA/propionyl-CoA/long-chain acyl-CoA carboxylase, biotin carboxylase, biotin carboxyl carrier protein: KV203_15685; acetyl-CoA/propionyl-CoA carboxylase carboxyl transferase subunit: KV203_06395; propionyl-CoA/long-chain acyl-CoA carboxylase carboxyl transferase subunit: KV203_15660; acyl-CoA carboxylase epsilon subunit: KV203_15665.
2) (S)-Methylmalonyl-CoA <=> (R)-Methylmalonyl-CoA. (R)-Methylmalonyl-CoA <=> (S)-Methylmalonyl-CoA (R02765, EC 5.1.99.1). Catalysed by methylmalonyl-CoA/ethylmalonyl-CoA epimerase: mce (KV203_05105).
3) (R)-Methylmalonyl-CoA <=> Succinyl-CoA (R00833, EC 5.4.99.2). Catalysed by methylmalonyl-CoA mutase: scpA (KV203_10115), KV203_10120; methylmalonyl-CoA mutase, N-terminal domain: KV203_07950; methylmalonyl-CoA mutase, C-terminal domain: KV203_07955.

Phosphatidylethanolamine (PE) biosynthesis, PA => PS => PE (module M00093, complete in this genome):
1) Phosphatidate <=> CDP-diacylglycerol. CTP + Phosphatidate <=> Diphosphate + CDP-diacylglycerol (R01799, EC 2.7.7.41). Catalysed by phosphatidate cytidylyltransferase: KV203_12040.
2) CDP-diacylglycerol <=> Phosphatidylserine. CDP-diacylglycerol + L-Serine <=> CMP + Phosphatidylserine (R01800, EC 2.7.8.8). Catalysed by CDP-diacylglycerol---serine O-phosphatidyltransferase: KV203_02305.
3) Phosphatidylserine <=> Phosphatidylethanolamine. Phosphatidylserine <=> Phosphatidylethanolamine + CO2 (R02055, EC 4.1.1.65). Catalysed by phosphatidylserine decarboxylase: KV203_02310.

GDP-Man biosynthesis, Fru-6P => GDP-Man (module M01000, complete in this genome):
1) D-Fructose 6-phosphate <=> D-Mannose 6-phosphate. D-Mannose 6-phosphate <=> D-Fructose 6-phosphate (R00772, EC 5.3.1.8). Catalysed by mannose-6-phosphate isomerase: manA (KV203_15540).
2) D-Mannose 6-phosphate <=> D-Mannose 1-phosphate (R01818, EC 5.4.2.8). Catalysed by phosphomannomutase: KV203_15550.
3) D-Mannose 1-phosphate <=> GDP-mannose. GTP + D-Mannose 1-phosphate <=> Diphosphate + GDP-mannose (R00885, EC 2.7.7.13). Catalysed by mannose-1-phosphate guanylyltransferase: KV203_15580.

Phosphate acetyltransferase-acetate kinase pathway, acetyl-CoA => acetate (module M00579, complete in this genome):
1) Acetyl-CoA <=> Acetyl phosphate. Acetyl-CoA + Orthophosphate <=> CoA + Acetyl phosphate (R00230, EC 2.3.1.8). Catalysed by phosphate acetyltransferase: pta (KV203_02075).
2) Acetyl phosphate <=> Acetate. ATP + Acetate <=> ADP + Acetyl phosphate (R00315, EC 2.7.2.1). Catalysed by acetate kinase: KV203_02080.

GDP-L-Fuc biosynthesis, GDP-Man => GDP-L-Fuc (module M01016, complete in this genome):
1) GDP-mannose <=> GDP-4-dehydro-6-deoxy-D-mannose. GDP-mannose <=> GDP-4-dehydro-6-deoxy-D-mannose + H2O (R00888, EC 4.2.1.47). Catalysed by GDPmannose 4,6-dehydratase: gmd (KV203_01240).
2) GDP-4-dehydro-6-deoxy-D-mannose <=> GDP-L-fucose. GDP-L-fucose + NADP+ <=> GDP-4-dehydro-6-deoxy-D-mannose + NADPH + H+ (R05692, EC 1.1.1.271). Catalysed by GDP-L-fucose synthase: KV203_01235.

UDP-Galf biosynthesis, UDP-Glc => UDP-Galf (module M01004, complete in this genome):
1) UDP-glucose <=> UDP-alpha-D-galactose (R00291, EC 5.1.3.2). Catalysed by UDP-glucose 4-epimerase: KV203_02885, galE (KV203_07565).
2) UDP-alpha-D-galactose <=> UDP-alpha-D-galactofuranose (R00505, EC 5.4.99.9). Catalysed by UDP-galactopyranose mutase: glf (KV203_00795).

Meromycolic acid biosynthesis, initiation and elongation FAS II (KasA and KasB) (module M00886, partly present):
1) Acetyl-CoA <=> Malonyl-CoA. Reaction R00742 (KV203_04640, KV203_15685, KV203_06395), as in step 1 of module M00885.
2) Malonyl-CoA + Acyl-carrier protein <=> Malonyl-[acyl-carrier protein]. Reaction R01626 (KV203_06410, KV203_05260), as in step 2 of module M00885.
3) Long-chain acyl-CoA + Malonyl-[acyl-carrier protein] => Long-chain 3-oxoacyl-[acyl-carrier protein]. Reaction R13257 (KV203_02315, KV203_02375), as in step 3 of module M00885.
4) From the product of step 2: Long-chain acyl-[acyl-carrier protein] + Malonyl-[acyl-carrier protein] => Long-chain 3-oxoacyl-[acyl-carrier protein]. Reaction R13258 (KV203_06400), as in step 4 of module M00885.
5) Long-chain 3-oxoacyl-[acyl-carrier protein] => Long-chain (3R)-3-hydroxyacyl-[acyl-carrier protein]. Reaction R13259 (fabG), as in step 5 of module M00885.
6) Long-chain (3R)-3-hydroxyacyl-[acyl-carrier protein] => Long-chain trans-2-enoyl-[acyl-carrier protein]. Reaction R13260. No gene is listed for this step.
7) Long-chain trans-2-enoyl-[acyl-carrier protein] => Long-chain acyl-[acyl-carrier protein]. Reaction R13261 (fabI), as in step 7 of module M00885.
8) From the product of step 2: Very-long-chain acyl-[acyl-carrier protein] + Malonyl-[acyl-carrier protein] => Very-long-chain 3-oxoacyl-[acyl-carrier protein]. Reaction R13262 (KV203_06400), as in step 8 of module M00885.
9) Very-long-chain 3-oxoacyl-[acyl-carrier protein] => Very-long-chain (3R)-3-hydroxyacyl-[acyl-carrier protein]. Reaction R13263 (fabG), as in step 9 of module M00885.
10) Very-long-chain (3R)-3-hydroxyacyl-[acyl-carrier protein] => Very-long-chain trans-2-enoyl-[acyl-carrier protein]. Reaction R13264. No gene is listed for this step.
11) Very-long-chain trans-2-enoyl-[acyl-carrier protein] => Very-long-chain acyl-[acyl-carrier protein]. Reaction R13265 (fabI), as in step 11 of module M00885.
12) From the product of step 2: Ultra-long-chain mono-unsaturated acyl-[acyl-carrier protein] + Malonyl-[acyl-carrier protein] <=> Ultra-long-chain mono-unsaturated 3-oxo-fatty acyl-[acyl-carrier protein]. Reaction R13266 (KV203_06400), as in step 12 of module M00885.
13) Ultra-long-chain mono-unsaturated 3-oxo-fatty acyl-[acyl-carrier protein] <=> Ultra-long-chain mono-unsaturated (3R)-3-hydroxyacyl-[acyl-carrier protein]. Reaction R13267 (fabG), as in step 13 of module M00885.
14) Ultra-long-chain mono-unsaturated (3R)-3-hydroxyacyl-[acyl-carrier protein] <=> Ultra-long-chain mono-unsaturated trans-2-enoyl-[acyl-carrier protein]. Reaction R13268. No gene is listed for this step.
15) Ultra-long-chain mono-unsaturated trans-2-enoyl-[acyl-carrier protein] <=> Ultra-long-chain mono-unsaturated acyl-[acyl-carrier protein]. Reaction R13269 (fabI), as in step 15 of module M00885.
16) From the product of step 2: Ultra-long-chain di-unsaturated acyl-[acyl-carrier protein] + Malonyl-[acyl-carrier protein] <=> Ultra-long-chain di-unsaturated 3-oxo-fatty acyl-[acyl-carrier protein]. Reaction R13270. No gene is listed for this step.
17) Ultra-long-chain di-unsaturated 3-oxo-fatty acyl-[acyl-carrier protein] <=> Ultra-long-chain di-unsaturated (3R)-3-hydroxyacyl-[acyl-carrier protein]. Ultra-long-chain di-unsaturated (3R)-3-hydroxyacyl-[acyl-carrier protein] + NADP+ <=> Ultra-long-chain di-unsaturated 3-oxo-fatty acyl-[acyl-carrier protein] + NADPH + H+ (R13271, EC 1.1.1.-). Catalysed by meromycolic acid 3-oxoacyl-[acyl-carrier protein] reductase: fabG.
18) Ultra-long-chain di-unsaturated (3R)-3-hydroxyacyl-[acyl-carrier protein] <=> Ultra-long-chain di-unsaturated trans-2-enoyl-[acyl-carrier protein]. Reaction R13272. No gene is listed for this step.
19) Ultra-long-chain di-unsaturated trans-2-enoyl-[acyl-carrier protein] <=> Ultra-long-chain di-unsaturated acyl-[acyl-carrier protein]. Ultra-long-chain di-unsaturated acyl-[acyl-carrier protein] + NAD+ <=> Ultra-long-chain di-unsaturated trans-2-enoyl-[acyl-carrier protein] + NADH + H+ (R13273, EC 1.3.1.118). Catalysed by meromycolic acid enoyl-[acyl-carrier protein] reductase: fabI.

Cobalamin biosynthesis, aerobic, uroporphyrinogen III => precorrin 2 => cobyrinate a,c-diamide (module M00925, partly present):
1) Uroporphyrinogen III <=> Precorrin 2. Reaction R03194 (cobA, KV203_02925), as in step 6 of module M00846.
2) Precorrin 2 <=> Precorrin 3A. S-Adenosyl-L-methionine + Precorrin 2 <=> S-Adenosyl-L-homocysteine + Precorrin 3A + H+ (R03948, EC 2.1.1.130). Catalysed by precorrin-2 C20-methyltransferase / precorrin-3B C17-methyltransferase: cobJ (KV203_09615).
3) Precorrin 3A <=> Precorrin 3B. Precorrin 3A + Oxygen + NADH + H+ <=> Precorrin 3B + NAD+ + H2O (R05217, EC 1.14.13.83). Catalysed by precorrin-3B synthase: KV203_09600.
4) Precorrin 3B <=> Precorrin 4. S-Adenosyl-L-methionine + Precorrin 3B <=> S-Adenosyl-L-homocysteine + Precorrin 4 (R05180, EC 2.1.1.131). Catalysed by precorrin-2 C20-methyltransferase / precorrin-3B C17-methyltransferase: cobJ.
5) Precorrin 4 <=> Precorrin 5. S-Adenosyl-L-methionine + Precorrin 4 <=> S-Adenosyl-L-homocysteine + Precorrin 5 (R05181, EC 2.1.1.133). Catalysed by precorrin-4/cobalt-precorrin-4 C11-methyltransferase: cobM (KV203_03765).
6) Precorrin 5 <=> Precorrin 6X. Precorrin 6X + Acetate + S-Adenosyl-L-homocysteine <=> Precorrin 5 + S-Adenosyl-L-methionine + H2O (R05219, EC 2.1.1.152). Catalysed by precorrin-6A synthase: cobF (KV203_15310).
7) Precorrin 6X <=> Precorrin 6Y. Precorrin 6Y + NADP+ <=> Precorrin 6X + NADPH + H+ (R05150, EC 1.3.1.54). Catalysed by precorrin-6A/cobalt-precorrin-6A reductase: KV203_09620.
8) Precorrin 6Y <=> Precorrin 8X. 2 S-Adenosyl-L-methionine + Precorrin 6Y <=> 2 S-Adenosyl-L-homocysteine + Precorrin 8X + CO2 (R05149, EC 2.1.1.132). Catalysed by precorrin-6B C5,15-methyltransferase / cobalt-precorrin-6B C5,C15-methyltransferase: KV203_09630.
9) Precorrin 8X <=> Hydrogenobyrinate (R05177, EC 5.4.99.61). Catalysed by precorrin-8X/cobalt-precorrin-8 methylmutase: KV203_09610.
10) Hydrogenobyrinate <=> Hydrogenobyrinate a,c diamide. Hydrogenobyrinate + 2 L-Glutamine + 2 ATP + 2 H2O <=> Hydrogenobyrinate a,c diamide + 2 Orthophosphate + 2 L-Glutamate + 2 ADP (R05224, EC 6.3.5.9). Catalysed by cobyrinic acid a,c-diamide synthase: KV203_11890.
11) Hydrogenobyrinate a,c diamide <=> Cob(II)yrinate a,c diamide. Hydrogenobyrinate a,c diamide + Cobalt ion + ATP + H2O <=> Cob(II)yrinate a,c diamide + Orthophosphate + ADP + H+ (R05227, EC 6.6.1.2). Catalysed by cobaltochelatase CobN: cobN (KV203_09590).

Methionine biosynthesis, aspartate => homoserine => methionine (module M00017, partly present):
1) L-Aspartate <=> 4-Phospho-L-aspartate. Reaction R00480 (KV203_01650), as in step 1 of module M00016.
2) 4-Phospho-L-aspartate <=> L-Aspartate 4-semialdehyde. Reaction R02291 (KV203_01655), as in step 2 of module M00016.
3) L-Aspartate 4-semialdehyde <=> L-Homoserine. Reaction R01773 (KV203_04955), as in step 3 of module M00018. Alternatively: Reaction R01775 (KV203_04955), as in step 3 of module M00018.
4) L-Homoserine <=> O-Succinyl-L-homoserine. Succinyl-CoA + L-Homoserine <=> CoA + O-Succinyl-L-homoserine (R01777, EC 2.3.1.46). Catalysed by homoserine O-acetyltransferase/O-succinyltransferase: KV203_16170.
5) O-Succinyl-L-homoserine <=> L-Cystathionine. O-Succinyl-L-homoserine + L-Cysteine <=> L-Cystathionine + Succinate (R03260, EC 2.5.1.48). Catalysed by cystathionine gamma-synthase: KV203_14065.
6) From the product of step 3: L-Homoserine <=> O-Phospho-L-homoserine. Reaction R01771 (thrB), as in step 4 of module M00018.
7) O-Phospho-L-homoserine <=> L-Cystathionine. Reaction R13363. No gene is listed for this step.
8) L-Cystathionine <=> L-Homocysteine. Reaction R01286. No gene is listed for this step.
9) L-Homocysteine <=> L-Methionine. 5-Methyltetrahydrofolate + L-Homocysteine <=> Tetrahydrofolate + L-Methionine (R00946, EC 2.1.1.13). Catalysed by 5-methyltetrahydrofolate--homocysteine methyltransferase: metH (KV203_09775). Alternatively: 5-Methyltetrahydropteroyltri-L-glutamate + L-Homocysteine <=> Tetrahydropteroyltri-L-glutamate + L-Methionine (R04405, EC 2.1.1.14). Catalysed by 5-methyltetrahydropteroyltriglutamate--homocysteine methyltransferase: metE (KV203_02460), metE (KV203_04900).

Heme biosynthesis, plants and bacteria, glutamate => heme (module M00121, partly present):
1) L-Glutamate <=> L-Glutamyl-tRNA(Glu). tRNA(Glu) + L-Glutamate + ATP <=> L-Glutamyl-tRNA(Glu) + Diphosphate + AMP (R05578, EC 6.1.1.17). Catalysed by glutamyl-tRNA synthetase: gluQRS (KV203_01370), gltX (KV203_12425).
2) L-Glutamyl-tRNA(Glu) <=> (S)-4-Amino-5-oxopentanoate. Reaction R04109 (KV203_02915), as in step 1 of module M00926.
3) (S)-4-Amino-5-oxopentanoate <=> 5-Aminolevulinate. Reaction R02272 (hemL, KV203_14365), as in step 2 of module M00926.
4) 5-Aminolevulinate <=> Porphobilinogen. Reaction R00036 (hemB), as in step 3 of module M00926.
5) Porphobilinogen <=> Hydroxymethylbilane. Reaction R00084 (hemC), as in step 4 of module M00926.
6) Hydroxymethylbilane <=> Uroporphyrinogen III. Reaction R03165 (KV203_01530, KV203_02925), as in step 5 of module M00926.
7) Uroporphyrinogen III <=> Coproporphyrinogen III. Reaction R03197 (hemE), as in step 6 of module M00926.
8) Coproporphyrinogen III <=> Protoporphyrinogen IX. Reaction R03220 or R06895. No gene is listed for this step.
9) Protoporphyrinogen IX <=> Protoporphyrin. Protoporphyrinogen IX + 3 Oxygen <=> Protoporphyrin + 3 Hydrogen peroxide (R03222, EC 1.3.3.4). Catalysed by protoporphyrinogen/coproporphyrinogen III oxidase: KV203_07850.
10) Protoporphyrin <=> Heme. Protoporphyrin + Fe2+ <=> Heme + 2 H+ (R00310, EC 4.98.1.1). Catalysed by protoporphyrin/coproporphyrin ferrochelatase: KV203_10190.

Riboflavin biosynthesis, plants and bacteria, GTP => riboflavin/FMN/FAD (module M00125, partly present):
1) GTP <=> 2,5-Diamino-6-(5-phospho-D-ribosylamino)pyrimidin-4(3H)-one. GTP + 4 H2O <=> Formate + 2,5-Diamino-6-(5-phospho-D-ribosylamino)pyrimidin-4(3H)-one + 2 Orthophosphate (R00425, EC 3.5.4.25). Catalysed by 3,4-dihydroxy 2-butanone 4-phosphate synthase / GTP cyclohydrolase II: KV203_09385.
2) 2,5-Diamino-6-(5-phospho-D-ribosylamino)pyrimidin-4(3H)-one <=> 5-Amino-6-(5'-phosphoribosylamino)uracil. 2,5-Diamino-6-(5-phospho-D-ribosylamino)pyrimidin-4(3H)-one + H2O <=> 5-Amino-6-(5'-phosphoribosylamino)uracil + Ammonia (R03459, EC 3.5.4.26). Catalysed by diaminohydroxyphosphoribosylaminopyrimidine deaminase / 5-amino-6-(5-phosphoribosylamino)uracil reductase: ribD (KV203_09375).
3) 5-Amino-6-(5'-phosphoribosylamino)uracil <=> 5-Amino-6-(5'-phospho-D-ribitylamino)uracil. 5-Amino-6-(5'-phospho-D-ribitylamino)uracil + NADP+ <=> 5-Amino-6-(5'-phosphoribosylamino)uracil + NADPH + H+ (R03458, EC 1.1.1.193). Catalysed by diaminohydroxyphosphoribosylaminopyrimidine deaminase / 5-amino-6-(5-phosphoribosylamino)uracil reductase: ribD.
4) 5-Amino-6-(5'-phospho-D-ribitylamino)uracil <=> 5-Amino-6-(1-D-ribitylamino)uracil. Reaction R07280. No gene is listed for this step.
5) New starting compound: D-Ribulose 5-phosphate <=> L-3,4-Dihydroxybutan-2-one 4-phosphate. D-Ribulose 5-phosphate <=> L-3,4-Dihydroxybutan-2-one 4-phosphate + Formate (R07281, EC 4.1.99.12). Catalysed by 3,4-dihydroxy 2-butanone 4-phosphate synthase / GTP cyclohydrolase II: KV203_09385.
6) 5-Amino-6-(1-D-ribitylamino)uracil + L-3,4-Dihydroxybutan-2-one 4-phosphate <=> 6,7-Dimethyl-8-(D-ribityl)lumazine. 5-Amino-6-(1-D-ribitylamino)uracil + L-3,4-Dihydroxybutan-2-one 4-phosphate <=> 6,7-Dimethyl-8-(D-ribityl)lumazine + 2 H2O + Orthophosphate (R04457, EC 2.5.1.78). Catalysed by 6,7-dimethyl-8-ribityllumazine synthase: ribH (KV203_09390).
7) 6,7-Dimethyl-8-(D-ribityl)lumazine <=> Riboflavin. 2 6,7-Dimethyl-8-(D-ribityl)lumazine <=> Riboflavin + 5-Amino-6-(1-D-ribitylamino)uracil (R00066, EC 2.5.1.9). Catalysed by riboflavin synthase: KV203_09380.
8) Riboflavin <=> FMN. ATP + Riboflavin <=> ADP + FMN (R00549, EC 2.7.1.26). Catalysed by riboflavin kinase / FMN adenylyltransferase: KV203_11720.
9) FMN <=> FAD. ATP + FMN <=> Diphosphate + FAD (R00161, EC 2.7.7.2). Catalysed by riboflavin kinase / FMN adenylyltransferase: KV203_11720.

Menaquinone biosynthesis, chorismate (+ polyprenyl-PP) => menaquinol (module M00116, partly present):
1) Chorismate <=> Isochorismate (R01717, EC 5.4.4.2). Catalysed by isochorismate synthase: KV203_18665.
2) Isochorismate <=> 2-Succinyl-5-enolpyruvyl-6-hydroxy-3-cyclohexene-1-carboxylate. Isochorismate + 2-Oxoglutarate <=> 2-Succinyl-5-enolpyruvyl-6-hydroxy-3-cyclohexene-1-carboxylate + CO2 (R08165, EC 2.2.1.9). Catalysed by 2-succinyl-5-enolpyruvyl-6-hydroxy-3-cyclohexene-1-carboxylate synthase: menD (KV203_03345).
3) 2-Succinyl-5-enolpyruvyl-6-hydroxy-3-cyclohexene-1-carboxylate <=> (1R,6R)-6-Hydroxy-2-succinylcyclohexa-2,4-diene-1-carboxylate. Reaction R08166. No gene is listed for this step.
4) (1R,6R)-6-Hydroxy-2-succinylcyclohexa-2,4-diene-1-carboxylate <=> 2-Succinylbenzoate. 2-Succinylbenzoate + H2O <=> (1R,6R)-6-Hydroxy-2-succinylcyclohexa-2,4-diene-1-carboxylate (R04031, EC 4.2.1.113). Catalysed by o-succinylbenzoate synthase: KV203_03335.
5) 2-Succinylbenzoate <=> 2-Succinylbenzoyl-CoA. ATP + 2-Succinylbenzoate + CoA <=> AMP + Diphosphate + 2-Succinylbenzoyl-CoA (R04030, EC 6.2.1.26). Catalysed by o-succinylbenzoate---CoA ligase: menE (KV203_03295).
6) 2-Succinylbenzoyl-CoA <=> 1,4-Dihydroxy-2-naphthoyl-CoA. 2-Succinylbenzoyl-CoA <=> 1,4-Dihydroxy-2-naphthoyl-CoA + H2O (R07263, EC 4.1.3.36). Catalysed by naphthoate synthase: KV203_03325.
7) 1,4-Dihydroxy-2-naphthoyl-CoA <=> 1,4-Dihydroxy-2-naphthoate. 1,4-Dihydroxy-2-naphthoyl-CoA + H2O <=> 1,4-Dihydroxy-2-naphthoate + CoA (R07262, EC 3.1.2.28). Catalysed by 1,4-dihydroxy-2-naphthoyl-CoA hydrolase: KV203_10605.
8) 1,4-Dihydroxy-2-naphthoate + all-trans-Polyprenyl diphosphate <=> Demethylmenaquinol. all-trans-Polyprenyl diphosphate + 1,4-Dihydroxy-2-naphthoate <=> Demethylmenaquinol + Diphosphate + CO2 (R10757, EC 2.5.1.74). Catalysed by 1,4-dihydroxy-2-naphthoate polyprenyltransferase: KV203_03125.
9) Demethylmenaquinol <=> Menaquinol. Demethylmenaquinol + S-Adenosyl-L-methionine <=> Menaquinol + S-Adenosyl-L-homocysteine (R09736, EC 2.1.1.163). Catalysed by demethylmenaquinone methyltransferase / 2-methoxy-6-polyprenyl-1,4-benzoquinol methylase: KV203_03355.

Reductive citrate cycle (Arnon-Buchanan cycle) (module M00173, partly present):
1) Acetyl-CoA <=> Pyruvate. Reaction R01196 or R10866. No gene is listed for this step.
2) Pyruvate <=> Phosphoenolpyruvate. Reaction R00199 or R00206. No gene is listed for this step.
3) Phosphoenolpyruvate <=> Oxaloacetate. Orthophosphate + Oxaloacetate <=> H2O + Phosphoenolpyruvate + CO2 (R00345, EC 4.1.1.31). Catalysed by phosphoenolpyruvate carboxylase: ppc (KV203_10430).
- Alternative to steps 2-3: Pyruvate <=> Oxaloacetate. ATP + Pyruvate + HCO3- <=> ADP + Orthophosphate + Oxaloacetate (R00344, EC 6.4.1.1). Catalysed by pyruvate carboxylase: KV203_12310.
4) Oxaloacetate <=> (S)-Malate. Reaction R00342. No gene is listed for this step.
5) (S)-Malate <=> Fumarate. Reaction R01082 (KV203_13995), as in step 9 of module M00009.
6) Fumarate <=> Succinate. Reaction R02164 (sdhA, KV203_18235, KV203_16100, KV203_18240, sdhC, KV203_16090), as in step 8 of module M00009.
7) Succinate <=> Succinyl-CoA. Reaction R00405 (sucD, sucC), as in step 7 of module M00009.
8) Succinyl-CoA <=> 2-Oxoglutarate. Reaction R01197. No gene is listed for this step.
9) 2-Oxoglutarate <=> Isocitrate. Reaction R00267 (KV203_13495, KV203_16150), as in step 3 of module M00009.
10) Isocitrate <=> cis-Aconitate. Reaction R01900 (acnA), as in step 2 of module M00009.
11) cis-Aconitate <=> Citrate. Reaction R01325 (acnA), as in step 2 of module M00009.
12) Citrate <=> (3S)-Citryl-CoA. Reaction R01322. No gene is listed for this step.
13) (3S)-Citryl-CoA <=> Oxaloacetate + Acetyl-CoA. Reaction R00354. No gene is listed for this step.

Shikimate pathway, phosphoenolpyruvate + erythrose-4P => chorismate (module M00022, partly present):
1) Phosphoenolpyruvate + D-Erythrose 4-phosphate <=> 2-Dehydro-3-deoxy-D-arabino-heptonate 7-phosphate. Phosphoenolpyruvate + D-Erythrose 4-phosphate + H2O <=> 2-Dehydro-3-deoxy-D-arabino-heptonate 7-phosphate + Orthophosphate (R01826, EC 2.5.1.54). Catalysed by 3-deoxy-7-phosphoheptulonate synthase: KV203_06895, KV203_16395.
2) 2-Dehydro-3-deoxy-D-arabino-heptonate 7-phosphate <=> 3-Dehydroquinate. 2-Dehydro-3-deoxy-D-arabino-heptonate 7-phosphate <=> 3-Dehydroquinate + Orthophosphate (R03083, EC 4.2.3.4). Catalysed by 3-dehydroquinate synthase: aroB (KV203_09195).
3) 3-Dehydroquinate <=> 3-Dehydroshikimate. 3-Dehydroquinate <=> 3-Dehydroshikimate + H2O (R03084, EC 4.2.1.10). Catalysed by 3-dehydroquinate dehydratase II: aroQ (KV203_18470).
4) 3-Dehydroshikimate <=> Shikimate. Reaction R02413. No gene is listed for this step.
5) Shikimate <=> Shikimate 3-phosphate. ATP + Shikimate <=> ADP + Shikimate 3-phosphate (R02412, EC 2.7.1.71). Catalysed by shikimate kinase: KV203_09190.
6) Shikimate 3-phosphate <=> 5-O-(1-Carboxyvinyl)-3-phosphoshikimate. Phosphoenolpyruvate + Shikimate 3-phosphate <=> Orthophosphate + 5-O-(1-Carboxyvinyl)-3-phosphoshikimate (R03460, EC 2.5.1.19). Catalysed by 3-phosphoshikimate 1-carboxyvinyltransferase: aroA (KV203_15370).
7) 5-O-(1-Carboxyvinyl)-3-phosphoshikimate <=> Chorismate. 5-O-(1-Carboxyvinyl)-3-phosphoshikimate <=> Chorismate + Orthophosphate (R01714, EC 4.2.3.5). Catalysed by chorismate synthase: aroC (KV203_09185).

Tryptophan biosynthesis, chorismate => tryptophan (module M00023, partly present):
1) Chorismate <=> Anthranilate. Chorismate + Ammonia <=> Anthranilate + Pyruvate + H2O (R00985, EC 4.1.3.27). Catalysed by anthranilate synthase component I: KV203_11510. Alternatively: Chorismate + L-Glutamine <=> Anthranilate + Pyruvate + L-Glutamate (R00986, EC 4.1.3.27). Catalysed by anthranilate synthase component I: KV203_11510.
2) Anthranilate <=> N-(5-Phospho-D-ribosyl)anthranilate. N-(5-Phospho-D-ribosyl)anthranilate + Diphosphate <=> Anthranilate + 5-Phospho-alpha-D-ribose 1-diphosphate (R01073, EC 2.4.2.18). Catalysed by anthranilate phosphoribosyltransferase: trpD (KV203_06855).
3) N-(5-Phospho-D-ribosyl)anthranilate <=> 1-(2-Carboxyphenylamino)-1-deoxy-D-ribulose 5-phosphate (R03509, EC 5.3.1.24). Catalysed by phosphoribosyl isomerase A: priA.
4) 1-(2-Carboxyphenylamino)-1-deoxy-D-ribulose 5-phosphate <=> Indoleglycerol phosphate. 1-(2-Carboxyphenylamino)-1-deoxy-D-ribulose 5-phosphate <=> Indoleglycerol phosphate + CO2 + H2O (R03508, EC 4.1.1.48). Catalysed by indole-3-glycerol phosphate synthase: trpC (KV203_11500).
5) Indoleglycerol phosphate <=> L-Tryptophan. L-Serine + Indoleglycerol phosphate <=> L-Tryptophan + D-Glyceraldehyde 3-phosphate + H2O (R02722, EC 4.2.1.20). Catalysed by tryptophan synthase alpha chain: trpA (KV203_11490); tryptophan synthase beta chain: trpB (KV203_11495); tryptophan synthase beta chain: KV203_11870.

De novo pyrimidine biosynthesis, glutamine (+ PRPP) => UMP (module M00051, partly present):
1) L-Glutamine <=> Carbamoyl phosphate. Reaction R00575 (carB, carA), as in step 2 of module M00978.
2) Carbamoyl phosphate <=> N-Carbamoyl-L-aspartate. Carbamoyl phosphate + L-Aspartate <=> Orthophosphate + N-Carbamoyl-L-aspartate (R01397, EC 2.1.3.2). Catalysed by aspartate carbamoyltransferase catalytic subunit: KV203_09230.
3) N-Carbamoyl-L-aspartate <=> (S)-Dihydroorotate. (S)-Dihydroorotate + H2O <=> N-Carbamoyl-L-aspartate (R01993, EC 3.5.2.3). Catalysed by dihydroorotase: KV203_09235.
4) (S)-Dihydroorotate <=> Orotate. (S)-Dihydroorotate + Quinone <=> Orotate + Hydroquinone (R01868, EC 1.3.5.2). Catalysed by dihydroorotate dehydrogenase: KV203_09855.
5) Orotate + 5-Phospho-alpha-D-ribose 1-diphosphate <=> Orotidine 5'-phosphate. Orotidine 5'-phosphate + Diphosphate <=> Orotate + 5-Phospho-alpha-D-ribose 1-diphosphate (R01870, EC 2.4.2.10). Catalysed by orotate phosphoribosyltransferase: pyrE (KV203_18005).
6) Orotidine 5'-phosphate <=> UMP. Orotidine 5'-phosphate <=> UMP + CO2 (R00965, EC 4.1.1.23). Catalysed by orotidine-5'-phosphate decarboxylase: pyrF (KV203_09265).

Leucine degradation, leucine => acetoacetate + acetyl-CoA (module M00036, partly present):
1) L-Leucine <=> 4-Methyl-2-oxopentanoate. L-Leucine + 2-Oxoglutarate <=> 4-Methyl-2-oxopentanoate + L-Glutamate (R01090, EC 2.6.1.42). Catalysed by branched-chain amino acid aminotransferase: KV203_06725.
2) 4-Methyl-2-oxopentanoate + Enzyme N6-(lipoyl)lysine => [Dihydrolipoyllysine-residue (2-methylpropanoyl)transferase] S-(3-methylbutanoyl)dihydrolipoyllysine. Reaction R07601 then R07602. No gene is listed for this step.
3) [Dihydrolipoyllysine-residue (2-methylpropanoyl)transferase] S-(3-methylbutanoyl)dihydrolipoyllysine <=> 3-Methylbutanoyl-CoA + Enzyme N6-(dihydrolipoyl)lysine. Reaction R04097. No gene is listed for this step.
4) Enzyme N6-(dihydrolipoyl)lysine <=> Enzyme N6-(lipoyl)lysine. Reaction R07618 (lpdA), as in step 6 of module M00009.
5) From the product of step 3: 3-Methylbutanoyl-CoA <=> 3-Methylcrotonyl-CoA. 3-Methylbutanoyl-CoA + FAD <=> 3-Methylcrotonyl-CoA + FADH2 (R04095, EC 1.3.8.7). Catalysed by acyl-CoA dehydrogenase: KV203_00320, KV203_04825, KV203_04830, KV203_05320, KV203_08150, KV203_08175, KV203_11850, KV203_12410, KV203_13000, KV203_17450.
6) 3-Methylcrotonyl-CoA <=> 3-Methylglutaconyl-CoA. ATP + 3-Methylcrotonyl-CoA + HCO3- <=> ADP + Orthophosphate + 3-Methylglutaconyl-CoA (R04138, EC 6.4.1.4). Catalysed by 3-methylcrotonyl-CoA carboxylase alpha subunit: KV203_03730; 3-methylcrotonyl-CoA carboxylase beta subunit: KV203_03725.
7) 3-Methylglutaconyl-CoA <=> (S)-3-Hydroxy-3-methylglutaryl-CoA. Reaction R02085. No gene is listed for this step.
8) (S)-3-Hydroxy-3-methylglutaryl-CoA <=> Acetoacetate. (S)-3-Hydroxy-3-methylglutaryl-CoA <=> Acetyl-CoA + Acetoacetate (R01360, EC 4.1.3.4). Catalysed by hydroxymethylglutaryl-CoA lyase: KV203_02780.

Glyoxylate cycle (module M00012, partly present):
1) Acetyl-CoA + Oxaloacetate <=> Citrate. Reaction R00351 (KV203_16225, KV203_16250), as in step 1 of module M00009.
2) Citrate <=> cis-Aconitate. Reaction R01325 (acnA), as in step 2 of module M00009.
3) cis-Aconitate <=> Isocitrate. Reaction R01900 (acnA), as in step 2 of module M00009.
4) Isocitrate <=> Glyoxylate. Isocitrate <=> Succinate + Glyoxylate (R00479, EC 4.1.3.1). Catalysed by isocitrate/methylisocitrate lyase: aceA (KV203_02450).
5) Acetyl-CoA + Glyoxylate <=> (S)-Malate. (S)-Malate + CoA <=> Acetyl-CoA + H2O + Glyoxylate (R00472, EC 2.3.3.9). Catalysed by malate synthase: KV203_10645.
6) (S)-Malate <=> Oxaloacetate. Reaction R00342. No gene is listed for this step.

Trehalose biosynthesis, D-glucose-1P => trehalose (module M00565, partly present):
1) D-Glucose 1-phosphate <=> ADP-glucose. Reaction R00948 (glgC), as in step 3 of module M00854.
2) ADP-glucose <=> Amylose. Reaction R02421. No gene is listed for this step.
3) Amylose <=> Starch. Reaction R02110 (glgB, KV203_12600), as in step 5 of module M00854.
4) Starch <=> Maltodextrin. Starch + n H2O <=> (n+1) Maltodextrin (R11261, EC 3.2.1.68). Catalysed by isoamylase: glgX (KV203_07225).
5) Maltodextrin <=> 1-alpha-D-[(1->4)-alpha-D-Glucosyl](n-1)-alpha-D-glucopyranoside (R01824, EC 5.4.99.15). Catalysed by (1->4)-alpha-D-glucan 1-alpha-D-glucosylmutase: treY (KV203_07220).
6) 1-alpha-D-[(1->4)-alpha-D-Glucosyl](n-1)-alpha-D-glucopyranoside <=> alpha,alpha-Trehalose. 1-alpha-D-[(1->4)-alpha-D-Glucosyl](n-1)-alpha-D-glucopyranoside + H2O <=> alpha,alpha-Trehalose + Maltodextrin (R11256, EC 3.2.1.141). Catalysed by maltooligosyltrehalose trehalohydrolase: treZ (KV203_07190).

Thiamine biosynthesis, prokaryotes, AIR (+ DXP/glycine) => TMP/TPP (module M00895, partly present):
1) Sulfur-carrier protein <=> Adenylyl-[sulfur-carrier protein]. Reaction R07459. No gene is listed for this step.
2) Adenylyl-[sulfur-carrier protein] <=> Thiocarboxy-[sulfur-carrier protein]. Reaction R07461. No gene is listed for this step.
3) New starting compound: Glycine <=> Iminoglycine. Glycine + Oxygen <=> Iminoglycine + Hydrogen peroxide (R07463, EC 1.4.3.19). Catalysed by glycine oxidase: thiO (KV203_02110).
